AGORA2 Streptococcus agalactiae str Gottschalk 13227: Fatty acid synthesis
Organism: Streptococcus agalactiae str Gottschalk 13227
120 reactions and 9 genes.

1. 10-methyl-undecanoyl-ACPmalonyl-[acyl-carrier-protein] C-acyltransferase (decarboxylating) (3OAS10M11), EC 2.3.1.41
   10-methyl-undecanoyl-ACP + H+ + Malonyl-[acyl-carrier protein] -> 12-methyl-3-oxo-tridecanoyl-ACP + acyl carrier protein + CO2  (cytosol)
   Genes: SAG0210_RS120285 and (SAG0210_RS117840 or SAG0210_RS120310)
   MetaNetX MNXR47572

2. 12-methyl-3-oxo-tridecanoyl-ACPNADP+ oxidoreductase (3OAR12M13), EC 1.1.1.100
   12-methyl-3-oxo-tridecanoyl-ACP + H+ + NADPH <-> 12-methyl-3-hydroxy-tridecanoyl-ACP + NADP+  (cytosol)
   Genes: SAG0210_RS120305 or SAG0210_RS117805
   MetaNetX MNXR27700

3. 12-methyl-tridecanoyl-ACPmalonyl-[acyl-carrier-protein] C-acyltransferase (decarboxylating) (3OAS12M13), EC 2.3.1.41
   12-methyl-tridecanoyl-ACP + H+ + Malonyl-[acyl-carrier protein] -> 14-methyl-3-oxo-pentadecanoyl-ACP + acyl carrier protein + CO2  (cytosol)
   Genes: (SAG0210_RS117840 or SAG0210_RS120310) and SAG0210_RS120285
   MetaNetX MNXR47573

4. 14-methyl-3-oxo-pentadecanoyl-ACPNADP+ oxidoreductase (3OAR14M15), EC 1.1.1.100
   14-methyl-3-oxo-pentadecanoyl-ACP + H+ + NADPH <-> 14-methyl-3-hydroxy-pentadecanoyl-ACP + NADP+  (cytosol)
   Genes: SAG0210_RS120305 or SAG0210_RS117805
   MetaNetX MNXR27704

5. 2-methylpropionyl-ACPmalonyl-[acyl-carrier-protein] C-acyltransferase (decarboxylating) (3OAS2M3), EC 2.3.1.41
   2-methylpropionyl-ACP,isobutyryl-ACP + H+ + Malonyl-[acyl-carrier protein] -> 4-methyl-3-oxo-pentanoyl-ACP + acyl carrier protein + CO2  (cytosol)
   Genes: SAG0210_RS120285 and (SAG0210_RS117840 or SAG0210_RS120310)
   MetaNetX MNXR47568

6. 4-methyl-3-oxo-pentanoyl-ACPNADP+ oxidoreductase (3OAR4M5), EC 1.1.1.100
   4-methyl-3-oxo-pentanoyl-ACP + H+ + NADPH <-> 4-methyl-3-hydroxy-pentanoyl-ACP + NADP+  (cytosol)
   Genes: SAG0210_RS117805 or SAG0210_RS120305
   MetaNetX MNXR27684

7. 3-methylbutanoyl-ACPmalonyl-[acyl-carrier-protein] C-acyltransferase (decarboxylating) (3OAS3M4), EC 2.3.1.41
   3-methylbutanoyl-ACP,isovaleryl-ACP + H+ + Malonyl-[acyl-carrier protein] -> 5-methyl-3-oxo-hexanoyl-ACP + acyl carrier protein + CO2  (cytosol)
   Genes: (SAG0210_RS120310 or SAG0210_RS117840) and SAG0210_RS120285
   MetaNetX MNXR47561

8. 5-methyl-3-oxo-hexanoyl-ACPNADP+ oxidoreductase (3OAR5M6), EC 1.1.1.100
   5-methyl-3-oxo-hexanoyl-ACP + H+ + NADPH <-> 5-methyl-3-hydroxy-hexanoyl-ACP + NADP+  (cytosol)
   Genes: SAG0210_RS120305 or SAG0210_RS117805
   MetaNetX MNXR27659

9. 5-methyl-3-hydroxy-hexanoyl-ACP hydro-lyase (3HAD5M6), EC 4.2.1.59
   5-methyl-3-hydroxy-hexanoyl-ACP -> 5-methyl-trans-hex-2-enoyl-ACP + H2O  (cytosol)
   MetaNetX MNXR27660

10. 5mthex2eACP[c][e]:nad[c]P+ oxidoreductase (A-specific) (EAR5M6), EC 1.3.1.10
   5-methyl-trans-hex-2-enoyl-ACP + H+ + NADPH -> 5-methyl-hexanoyl-ACP + NADP+  (cytosol)
   MetaNetX MNXR27661

11. 5-methyl-hexanoyl-ACPmalonyl-[acyl-carrier-protein] C-acyltransferase (decarboxylating) (3OAS5M6), EC 2.3.1.41
   5-methyl-hexanoyl-ACP + H+ + Malonyl-[acyl-carrier protein] -> 7-methyl-3-oxo-octanoyl-ACP + acyl carrier protein + CO2  (cytosol)
   Genes: SAG0210_RS120285 and (SAG0210_RS117840 or SAG0210_RS120310)
   MetaNetX MNXR47562

12. 7-methyl-3-oxo-octanoyl-ACPNADP+ oxidoreductase (3OAR7M8), EC 1.1.1.100
   7-methyl-3-oxo-octanoyl-ACP + H+ + NADPH <-> 7-methyl-3-hydroxy-octanoyl-ACP + NADP+  (cytosol)
   Genes: SAG0210_RS120305 or SAG0210_RS117805
   MetaNetX MNXR27663

13. 7-methyl-3-hydroxy-octanoyl-ACP hydro-lyase (3HAD7M8), EC 4.2.1.59
   7-methyl-3-hydroxy-octanoyl-ACP -> 7-methyl-trans-oct-2-enoyl-ACP + H2O  (cytosol)
   MetaNetX MNXR27664

14. 7mtoct2eACP[c][e]:nad[c]P+ oxidoreductase (A-specific) (EAR7M8), EC 1.3.1.10
   7-methyl-trans-oct-2-enoyl-ACP + H+ + NADPH -> 7-methyl-octanoyl-ACP + NADP+  (cytosol)
   MetaNetX MNXR27665

15. 7-methyl-octanoyl-ACPmalonyl-[acyl-carrier-protein] C-acyltransferase (decarboxylating) (3OAS7M8), EC 2.3.1.41
   7-methyl-octanoyl-ACP + H+ + Malonyl-[acyl-carrier protein] -> 9-methyl-3-oxo-decanoyl-ACP + acyl carrier protein + CO2  (cytosol)
   Genes: SAG0210_RS120285 and (SAG0210_RS117840 or SAG0210_RS120310)
   MetaNetX MNXR47563

16. 9-methyl-3-oxo-decanoyl-ACPNADP+ oxidoreductase (3OAR9M10), EC 1.1.1.100
   9-methyl-3-oxo-decanoyl-ACP + H+ + NADPH <-> 9-methyl-3-hydroxy-decanoyl-ACP + NADP+  (cytosol)
   Genes: SAG0210_RS117805 or SAG0210_RS120305
   MetaNetX MNXR27667

17. 9-methyl-3-hydroxy-decanoyl-ACP hydro-lyase (3HAD9M10), EC 4.2.1.59
   9-methyl-3-hydroxy-decanoyl-ACP -> 9-methyl-trans-dec-2-enoyl-ACP + H2O  (cytosol)
   MetaNetX MNXR27668

18. 9-methyl-trans-dec-2-enoyl-ACPNAD+ oxidoreductase (A-specific) (EAR9M10x), EC 1.3.1.9
   9-methyl-trans-dec-2-enoyl-ACP + H+ + NADH -> 9-methyl-decanoyl-ACP + NAD+  (cytosol)
   MetaNetX MNXR27715

19. 9-methyl-decanoyl-ACPmalonyl-[acyl-carrier-protein] C-acyltransferase (decarboxylating) (3OAS9M10), EC 2.3.1.41
   9-methyl-decanoyl-ACP + H+ + Malonyl-[acyl-carrier protein] -> 11-methyl-3-oxo-dodecanoyl-ACP + acyl carrier protein + CO2  (cytosol)
   Genes: SAG0210_RS120285 and (SAG0210_RS120310 or SAG0210_RS117840)
   MetaNetX MNXR47564

20. 11-methyl-3-oxo-dodecanoyl-ACPNADP+ oxidoreductase (3OAR11M12), EC 1.1.1.100
   11-methyl-3-oxo-dodecanoyl-ACP + H+ + NADPH <-> 11-methyl-3-hydroxy-dodecanoyl-ACP + NADP+  (cytosol)
   Genes: SAG0210_RS117805 or SAG0210_RS120305
   MetaNetX MNXR27671

21. 11-methyl-3-hydroxy-dodecanoyl-ACP hydro-lyase (3HAD11M12), EC 4.2.1.59
   11-methyl-3-hydroxy-dodecanoyl-ACP -> 11-methyl-trans-dodec-2-enoyl-ACP + H2O  (cytosol)
   MetaNetX MNXR27672

22. 11-methyl-trans-dodec-2-enoyl-ACPNAD+ oxidoreductase (A-specific) (EAR11M12x), EC 1.3.1.9
   11-methyl-trans-dodec-2-enoyl-ACP + H+ + NADH -> 11-methyl-dodecanoyl-ACP + NAD+  (cytosol)
   MetaNetX MNXR27716

23. 11-methyl-dodecanoyl-ACPmalonyl-[acyl-carrier-protein] C-acyltransferase (decarboxylating) (3OAS11M12), EC 2.3.1.41
   11-methyl-dodecanoyl-ACP + H+ + Malonyl-[acyl-carrier protein] -> 13-methyl-3-oxo-tetra-decanoyl-ACP + acyl carrier protein + CO2  (cytosol)
   Genes: (SAG0210_RS117840 or SAG0210_RS120310) and SAG0210_RS120285
   MetaNetX MNXR47565

24. 13-methyl-3-oxo-tetra-decanoyl-ACPNADP+ oxidoreductase (3OAR13M14), EC 1.1.1.100
   13-methyl-3-oxo-tetra-decanoyl-ACP + H+ + NADPH <-> 13-methyl-3-hydroxy-tetra-decanoyl-ACP + NADP+  (cytosol)
   Genes: SAG0210_RS117805 or SAG0210_RS120305
   MetaNetX MNXR27675

25. 13-methyl-3-hydroxy-tetra-decanoyl-ACP hydro-lyase (3HAD13M14), EC 4.2.1.59
   13-methyl-3-hydroxy-tetra-decanoyl-ACP -> 13-methyl-trans-tetra-dec-2-enoyl-ACP + H2O  (cytosol)
   MetaNetX MNXR27676

26. 13-methyl-trans-tetra-dec-2-enoyl-ACPNAD+ oxidoreductase (A-specific) (EAR13M14x), EC 1.3.1.9
   13-methyl-trans-tetra-dec-2-enoyl-ACP + H+ + NADH -> 13-methyl-tetra-decanoyl-ACP + NAD+  (cytosol)
   MetaNetX MNXR27717

27. 13-methyl-tetra-decanoyl-ACPmalonyl-[acyl-carrier-protein] C-acyltransferase (decarboxylating) (3OAS13M14), EC 2.3.1.41
   13-methyl-tetra-decanoyl-ACP + H+ + Malonyl-[acyl-carrier protein] -> 15-methyl-3-oxo-hexa-decanoyl-ACP + acyl carrier protein + CO2  (cytosol)
   Genes: SAG0210_RS120285 and (SAG0210_RS117840 or SAG0210_RS120310)
   MetaNetX MNXR47566

28. 15-methyl-3-oxo-hexa-decanoyl-ACPNADP+ oxidoreductase (3OAR15M16), EC 1.1.1.100
   15-methyl-3-oxo-hexa-decanoyl-ACP + H+ + NADPH <-> 15-methyl-3-hydroxy-hexa-decanoyl-ACP + NADP+  (cytosol)
   Genes: SAG0210_RS117805 or SAG0210_RS120305
   MetaNetX MNXR27679

29. 15-methyl-3-hydroxy-hexa-decanoyl-ACP hydro-lyase (3HAD15M16), EC 4.2.1.59
   15-methyl-3-hydroxy-hexa-decanoyl-ACP -> 15-methyl-trans-hexa-dec-2-enoyl-ACP + H2O  (cytosol)
   MetaNetX MNXR27680

30. 15mtpalm2eACP[c][e]:nad[c]P+ oxidoreductase (A-specific) (EAR15M16), EC 1.3.1.10
   15-methyl-trans-hexa-dec-2-enoyl-ACP + H+ + NADPH -> 15-methyl-hexa-decanoyl-ACP + NADP+  (cytosol)
   MetaNetX MNXR27681

31. 4-methyl-3-oxo-hexanoyl-ACPmalonyl-[acyl-carrier-protein] C-acyltransferase (decarboxylating) (3OAS4M3O6), EC 2.3.1.41
   2-methylbutanoyl-ACP,2-methylbutyryl-ACP + H+ + Malonyl-[acyl-carrier protein] -> 4-methyl-3-oxo-hexanoyl-ACP + acyl carrier protein + CO2  (cytosol)
   Genes: SAG0210_RS120285 and (SAG0210_RS120310 or SAG0210_RS117840)
   MetaNetX MNXR47554

32. 4-methyl-3-oxo-hexanoyl-ACPNADP+ oxidoreductase (3OAR4M6), EC 1.1.1.100
   4-methyl-3-oxo-hexanoyl-ACP + H+ + NADPH <-> 4-methyl-3-hydroxy-hexanoyl-ACP + NADP+  (cytosol)
   Genes: SAG0210_RS120305 or SAG0210_RS117805
   MetaNetX MNXR27634

33. 4-methyl-3-hydroxy-hexanoyl-ACP hydro-lyase (3HAD4M6), EC 4.2.1.59
   4-methyl-3-hydroxy-hexanoyl-ACP -> 4-methyl-trans-hex-2-enoyl-ACP + H2O  (cytosol)
   MetaNetX MNXR27635

34. 4mthex2eACP[c][e]:nad[c]P+ oxidoreductase (A-specific) (EAR4M6), EC 1.3.1.10
   4-methyl-trans-hex-2-enoyl-ACP + H+ + NADPH -> 4-methyl-hexanoyl-ACP + NADP+  (cytosol)
   MetaNetX MNXR27636

35. 4-methyl-hexanoyl-ACPmalonyl-[acyl-carrier-protein] C-acyltransferase (decarboxylating) (3OAS4M6), EC 2.3.1.41
   4-methyl-hexanoyl-ACP + H+ + Malonyl-[acyl-carrier protein] -> 6-methyl-3-oxo-octanoyl-ACP + acyl carrier protein + CO2  (cytosol)
   Genes: (SAG0210_RS120310 or SAG0210_RS117840) and SAG0210_RS120285
   MetaNetX MNXR47555

36. 6-methyl-3-oxo-octanoyl-ACPNADP+ oxidoreductase (3OAR6M8), EC 1.1.1.100
   6-methyl-3-oxo-octanoyl-ACP + H+ + NADPH <-> 6-methyl-3-hydroxy-octanoyl-ACP + NADP+  (cytosol)
   Genes: SAG0210_RS117805 or SAG0210_RS120305
   MetaNetX MNXR27638

37. 6-methyl-3-hydroxy-octanoyl-ACP hydro-lyase (3HAD6M8), EC 4.2.1.59
   6-methyl-3-hydroxy-octanoyl-ACP -> 6-methyl-trans-oct-2-enoyl-ACP + H2O  (cytosol)
   MetaNetX MNXR27639

38. 6-methyl-trans-oct-2-enoyl-ACPNAD+ oxidoreductase (A-specific) (EAR6M8x), EC 1.3.1.9
   6-methyl-trans-oct-2-enoyl-ACP + H+ + NADH -> 6-methyl-octanoyl-ACP + NAD+  (cytosol)
   MetaNetX MNXR27708

39. 6-methyl-octanoyl-ACPmalonyl-[acyl-carrier-protein] C-acyltransferase (decarboxylating) (3OAS6M8), EC 2.3.1.41
   6-methyl-octanoyl-ACP + H+ + Malonyl-[acyl-carrier protein] -> 8-methyl-3-oxo-decanoyl-ACP + acyl carrier protein + CO2  (cytosol)
   Genes: (SAG0210_RS120310 or SAG0210_RS117840) and SAG0210_RS120285
   MetaNetX MNXR47556

40. 8-methyl-3-oxo-decanoyl-ACPNADP+ oxidoreductase (3OAR8M10), EC 1.1.1.100
   8-methyl-3-oxo-decanoyl-ACP + H+ + NADPH <-> 8-methyl-3-hydroxy-decanoyl-ACP + NADP+  (cytosol)
   Genes: SAG0210_RS117805 or SAG0210_RS120305
   MetaNetX MNXR27642

41. 8-methyl-3-hydroxy-decanoyl-ACP hydro-lyase (3HAD8M10), EC 4.2.1.59
   8-methyl-3-hydroxy-decanoyl-ACP -> 8-methyl-trans-dec-2-enoyl-ACP + H2O  (cytosol)
   MetaNetX MNXR27643

42. 8-methyl-trans-dec-2-enoyl-ACPNAD+ oxidoreductase (A-specific) (EAR8M10x), EC 1.3.1.9
   8-methyl-trans-dec-2-enoyl-ACP + H+ + NADH -> 8-methyl-decanoyl-ACP + NAD+  (cytosol)
   MetaNetX MNXR27709

43. 8-methyl-decanoyl-ACPmalonyl-[acyl-carrier-protein] C-acyltransferase (decarboxylating) (3OAS8M10), EC 2.3.1.41
   8-methyl-decanoyl-ACP + H+ + Malonyl-[acyl-carrier protein] -> 10-methyl-3-oxo-dodecanoyl-ACP + acyl carrier protein + CO2  (cytosol)
   Genes: (SAG0210_RS117840 or SAG0210_RS120310) and SAG0210_RS120285
   MetaNetX MNXR47557

44. 10-methyl-3-oxo-dodecanoyl-ACPNADP+ oxidoreductase (3OAR10M12), EC 1.1.1.100
   10-methyl-3-oxo-dodecanoyl-ACP + H+ + NADPH <-> 10-methyl-3-hydroxy-dodecanoyl-ACP + NADP+  (cytosol)
   Genes: SAG0210_RS117805 or SAG0210_RS120305
   MetaNetX MNXR27646

45. 10-methyl-3-hydroxy-dodecanoyl-ACP hydro-lyase (3HAD10M12), EC 4.2.1.59
   10-methyl-3-hydroxy-dodecanoyl-ACP -> 10-methyl-trans-dodec-2-enoyl-ACP + H2O  (cytosol)
   MetaNetX MNXR27647

46. 10mtddec2eACP[c][e]:nad[c]P+ oxidoreductase (A-specific) (EAR10M12), EC 1.3.1.10
   10-methyl-trans-dodec-2-enoyl-ACP + H+ + NADPH -> 10-methyl-dodecanoyl-ACP + NADP+  (cytosol)
   MetaNetX MNXR27648

47. 10-methyl-dodecanoyl-ACPmalonyl-[acyl-carrier-protein] C-acyltransferase (decarboxylating) (3OAS10M12), EC 2.3.1.41
   10-methyl-dodecanoyl-ACP + H+ + Malonyl-[acyl-carrier protein] -> 12-methyl-3-oxo-tetra-decanoyl-ACP + acyl carrier protein + CO2  (cytosol)
   Genes: (SAG0210_RS117840 or SAG0210_RS120310) and SAG0210_RS120285
   MetaNetX MNXR47558

48. 12-methyl-3-oxo-tetra-decanoyl-ACPNADP+ oxidoreductase (3OAR12M14), EC 1.1.1.100
   12-methyl-3-oxo-tetra-decanoyl-ACP + H+ + NADPH <-> 12-methyl-3-hydroxy-tetra-decanoyl-ACP + NADP+  (cytosol)
   Genes: SAG0210_RS120305 or SAG0210_RS117805
   MetaNetX MNXR27650

49. 12-methyl-3-hydroxy-tetra-decanoyl-ACP hydro-lyase (3HAD12M14), EC 4.2.1.59
   12-methyl-3-hydroxy-tetra-decanoyl-ACP -> 12-methyl-trans-tetra-dec-2-enoyl-ACP + H2O  (cytosol)
   MetaNetX MNXR27651

50. 12-methyl-trans-tetra-dec-2-enoyl-ACPNAD+ oxidoreductase (A-specific) (EAR12M14x), EC 1.3.1.9
   12-methyl-trans-tetra-dec-2-enoyl-ACP + H+ + NADH -> 12-methyl-tetra-decanoyl-ACP + NAD+  (cytosol)
   MetaNetX MNXR27711

51. 12-methyl-tetra-decanoyl-ACPmalonyl-[acyl-carrier-protein] C-acyltransferase (decarboxylating) (3OAS12M14), EC 2.3.1.41
   12-methyl-tetra-decanoyl-ACP + H+ + Malonyl-[acyl-carrier protein] -> 14-methyl-3-oxo-hexa-decanoyl-ACP + acyl carrier protein + CO2  (cytosol)
   Genes: SAG0210_RS120285 and (SAG0210_RS117840 or SAG0210_RS120310)
   MetaNetX MNXR47559

52. 14-methyl-3-oxo-hexa-decanoyl-ACPNADP+ oxidoreductase (3OAR14M16), EC 1.1.1.100
   14-methyl-3-oxo-hexa-decanoyl-ACP + H+ + NADPH <-> 14-methyl-3-hydroxy-hexa-decanoyl-ACP + NADP+  (cytosol)
   Genes: SAG0210_RS120305 or SAG0210_RS117805
   MetaNetX MNXR27654

53. 14-methyl-3-hydroxy-hexa-decanoyl-ACP hydro-lyase (3HAD14M16), EC 4.2.1.59
   14-methyl-3-hydroxy-hexa-decanoyl-ACP -> 14-methyl-trans-hexa-dec-2-enoyl-ACP + H2O  (cytosol)
   MetaNetX MNXR27655

54. 14mtpalm2eACP[c][e]:nad[c]P+ oxidoreductase (A-specific) (EAR14M16), EC 1.3.1.10
   14-methyl-trans-hexa-dec-2-enoyl-ACP + H+ + NADPH -> 14-methyl-hexa-decanoyl-ACP + NADP+  (cytosol)
   MetaNetX MNXR27656

55. 4-methyl-pentanoyl-ACPmalonyl-[acyl-carrier-protein] C-acyltransferase (decarboxylating) (3OAS4M5), EC 2.3.1.41
   4-methyl-pentanoyl-ACP + H+ + Malonyl-[acyl-carrier protein] -> 6-methyl-3-oxo-heptanoyl-ACP + acyl carrier protein + CO2  (cytosol)
   Genes: SAG0210_RS120285 and (SAG0210_RS120310 or SAG0210_RS117840)
   MetaNetX MNXR47569

56. 6-methyl-3-oxo-heptanoyl-ACPNADP+ oxidoreductase (3OAR6M7), EC 1.1.1.100
   6-methyl-3-oxo-heptanoyl-ACP + H+ + NADPH <-> 6-methyl-3-hydroxy-heptanoyl-ACP + NADP+  (cytosol)
   Genes: SAG0210_RS120305 or SAG0210_RS117805
   MetaNetX MNXR27688

57. 6-methyl-heptanoyl-ACPmalonyl-[acyl-carrier-protein] C-acyltransferase (decarboxylating) (3OAS6M7), EC 2.3.1.41
   6-methyl-heptanoyl-ACP + H+ + Malonyl-[acyl-carrier protein] -> 8-methyl-3-oxo-nonanoyl-ACP + acyl carrier protein + CO2  (cytosol)
   Genes: (SAG0210_RS117840 or SAG0210_RS120310) and SAG0210_RS120285
   MetaNetX MNXR47570

58. 8-methyl-3-oxo-nonanoyl-ACPNADP+ oxidoreductase (3OAR8M9), EC 1.1.1.100
   8-methyl-3-oxo-nonanoyl-ACP + H+ + NADPH <-> 8-methyl-3-hydroxy-nonanoyl-ACP + NADP+  (cytosol)
   Genes: SAG0210_RS117805 or SAG0210_RS120305
   MetaNetX MNXR27692

59. 8-methyl-nonanoyl-ACPmalonyl-[acyl-carrier-protein] C-acyltransferase (decarboxylating) (3OAS8M9), EC 2.3.1.41
   8-methyl-nonanoyl-ACP + H+ + Malonyl-[acyl-carrier protein] -> 10-methyl-3-oxo-undecanoyl-ACP + acyl carrier protein + CO2  (cytosol)
   Genes: SAG0210_RS120285 and (SAG0210_RS120310 or SAG0210_RS117840)
   MetaNetX MNXR47571

60. 10-methyl-3-oxo-undecanoyl-ACPNADP+ oxidoreductase (3OAR10M11), EC 1.1.1.100
   10-methyl-3-oxo-undecanoyl-ACP + H+ + NADPH <-> 10-methyl-3-hydroxy-undecanoyl-ACP + NADP+  (cytosol)
   Genes: SAG0210_RS117805 or SAG0210_RS120305
   MetaNetX MNXR27696

61. 3-hydroxyacyl-CoA dehydratase (3-hydroxyisobutyryl-CoA) (ECOAH12), EC 4.2.1.17
   2-Methylprop-2-enoyl-CoA + H2O -> (S)-3-Hydroxyisobutyryl-CoA  (cytosol)
   Genes: WP_000667365.1
   MetaNetX MNXR32870

62. 2-Methylprop-2-enoyl-CoA (2-Methylbut-2-enoyl-CoA) (ECOAH9), EC 4.2.1.17
   2-methylcrotonoyl-CoA(4-) + H2O <-> (2S,3S)-3-hydroxy-2-methylbutanoyl-CoA(4-)  (cytosol)
   Genes: WP_000667365.1
   MetaNetX MNXR1873

63. 3-hydroxyacyl-CoA dehydrogenase (2-Methylacetoacetyl-CoA) (HACD9), EC 1.1.1.35
   (2S,3S)-3-hydroxy-2-methylbutanoyl-CoA(4-) + NAD+ <-> 2-methylacetoacetyl-CoA(4-) + H+ + NADH  (cytosol)
   Genes: (SAG0210_RS112455 and unknown gene) or SAG0210_RS112455
   MetaNetX MNXR2909

64. Fatty-Acid- Coenzyme A Ligase (Tetradecanoate) (FACOAL140i), EC 6.2.1.3
   ATP + CoA + tetradecanoate (n-C14:0) -> AMP + Diphosphate + Tetradecanoyl-CoA (n-C14:0CoA)  (cytosol)
   Genes: WP_000894040.1 or SAG0210_RS116790

65. C160 Fatty Acid Activation (FACOAL160i), EC 6.2.1.3
   ATP + CoA + Hexadecanoate (n-C16:0) -> AMP + Palmitoyl-CoA (n-C16:0CoA) + Diphosphate  (cytosol)
   Genes: SAG0210_RS116790 or WP_000894040.1

66. Fatty-Acid- Coenzyme A Ligase (Hexadecenoate) (FACOAL161)
   ATP + CoA + Hexadecenoate (n-C16:1) <-> AMP + Hexadecenoyl-CoA (n-C16:1CoA) + Diphosphate  (cytosol)
   Genes: WP_000894040.1 or SAG0210_RS116790
   MetaNetX MNXR99156

67. C180 Fatty Acid Activation (FACOAL180i), EC 6.2.1.3
   ATP + CoA + octadecanoate (n-C18:0) -> AMP + Diphosphate + Stearoyl-CoA (n-C18:0CoA)  (cytosol)
   Genes: WP_000894040.1 or SAG0210_RS116790

68. C181 Fatty Acid Activation (FACOAL181i), EC 6.2.1.3
   ATP + CoA + octadecenoate (n-C18:1) -> AMP + Octadecenoyl-CoA (n-C18:1CoA) + Diphosphate  (cytosol)
   Genes: SAG0210_RS116790 or WP_000894040.1

69. fatty-acid--CoA ligase (ANTEISO15) (FACOALAI15), EC 6.2.1.3
   ATP + CoA + Fatty acid (Anteiso-C15:0) <-> fa4coa,Anteiso-C15:0 CoA Anteisopentadecanoyl-CoA + AMP + Diphosphate  (cytosol)
   Genes: WP_000894040.1 or SAG0210_RS116790
   MetaNetX MNXR27602

70. fatty-acid--CoA ligase (ANTEISO17) (FACOALAI17), EC 6.2.1.3
   ATP + CoA + Fatty acid (Anteiso-C17:0) <-> fa12coa,Anteiso-C17:0 CoA Anteisoheptadecanoyl-CoA + AMP + Diphosphate  (cytosol)
   Genes: WP_000894040.1 or SAG0210_RS116790
   MetaNetX MNXR27605

71. fatty-acid--CoA ligase (ISO14) (FACOALI14), EC 6.2.1.3
   ATP + CoA + Fatty acid (Iso-C14:0) <-> AMP + fa1coa,Iso-C14:0 CoA Isotetradecanoyl-CoA + Diphosphate  (cytosol)
   Genes: SAG0210_RS116790 or WP_000894040.1
   MetaNetX MNXR27601

72. fatty-acid--CoA ligase (ISO15) (FACOALI15), EC 6.2.1.3
   ATP + CoA + Fatty acid (Iso-C15:0) <-> AMP + fa3coa,Iso-C15:0 CoA Isopentadecanoyl-CoA + Diphosphate  (cytosol)
   Genes: SAG0210_RS116790 or WP_000894040.1
   MetaNetX MNXR27603

73. fatty-acid--CoA ligase (ISO16) (FACOALI16), EC 6.2.1.3
   ATP + CoA + Fatty acid (iso-C16:0) <-> AMP + fa6coa,Iso-C16:0 CoA Isohexadecanoyl-CoA + Diphosphate  (cytosol)
   Genes: WP_000894040.1 or SAG0210_RS116790
   MetaNetX MNXR27604

74. fatty-acid--CoA ligase (ISO17) (FACOALI17), EC 6.2.1.3
   ATP + CoA + Fatty acid (Iso-C17:0) <-> AMP + fa11coa, Iso-C17:0 CoA Isoheptadecanoyl-CoA + Diphosphate  (cytosol)
   Genes: SAG0210_RS116790 or WP_000894040.1
   MetaNetX MNXR27606

75. 3-hydroxyacyl-CoA dehydrogenase (acetoacetyl-CoA) (HACD1), EC 1.1.1.35
   Acetoacetyl-CoA + H+ + NADH <-> (S)-3-hydroxybutanoyl-CoA(4-) + NAD+  (cytosol)
   Genes: (SAG0210_RS112455 and unknown gene) or SAG0210_RS112455
   MetaNetX MNXR2899

76. 3-hydroxyacyl-CoA dehydratase (3-hydroxybutanoyl-CoA) (ECOAH1), EC 4.2.1.17
   (S)-3-hydroxybutanoyl-CoA(4-) <-> crotonoyl-CoA(4-) + H2O  (cytosol)
   Genes: WP_000667365.1
   MetaNetX MNXR1863

77. 3-hydroxyacyl-CoA dehydrogenase (3-oxohexanoyl-CoA) (HACD2), EC 1.1.1.35
   3-Oxohexanoyl-CoA + H+ + NADH <-> (S)-3-Hydroxyhexanoyl-CoA + NAD+  (cytosol)
   Genes: (unknown gene and SAG0210_RS112455) or SAG0210_RS112455
   MetaNetX MNXR2901

78. 3-hydroxyacyl-CoA dehydrogenase (3-oxooctanoyl-CoA) (HACD3), EC 1.1.1.35
   3-Oxooctanoyl-CoA + H+ + NADH <-> (S)-3-Hydroxyoctanoyl-CoA + NAD+  (cytosol)
   Genes: (unknown gene and SAG0210_RS112455) or SAG0210_RS112455
   MetaNetX MNXR2902

79. 3-hydroxyacyl-CoA dehydratase (3-hydroxyoctanoyl-CoA) (ECOAH3), EC 4.2.1.17
   (S)-3-Hydroxyoctanoyl-CoA <-> H2O + trans-Oct-2-enoyl-CoA  (cytosol)
   Genes: WP_000667365.1
   MetaNetX MNXR1867

80. 3-hydroxyacyl-CoA dehydrogenase (3-oxodecanoyl-CoA) (HACD4), EC 1.1.1.35
   3-Oxodecanoyl-CoA + H+ + NADH <-> (S)-3-Hydroxydecanoyl-CoA + NAD+  (cytosol)
   Genes: (SAG0210_RS112455 and unknown gene) or SAG0210_RS112455
   MetaNetX MNXR2903

81. 3-hydroxyacyl-CoA dehydratase (3-hydroxydecanoyl-CoA) (ECOAH4), EC 4.2.1.17
   (S)-3-Hydroxydecanoyl-CoA <-> trans-Dec-2-enoyl-CoA + H2O  (cytosol)
   Genes: WP_000667365.1
   MetaNetX MNXR1868

82. 3-hydroxyacyl-CoA dehydrogenase (3-oxododecanoyl-CoA) (HACD5), EC 1.1.1.35
   3-Oxododecanoyl-CoA + H+ + NADH <-> (S)-3-Hydroxydodecanoyl-CoA + NAD+  (cytosol)
   Genes: (SAG0210_RS112455 and unknown gene) or SAG0210_RS112455
   MetaNetX MNXR2904

83. 3-hydroxyacyl-CoA dehydratase (3-hydroxydodecanoyl-CoA) (ECOAH5), EC 4.2.1.17
   (S)-3-Hydroxydodecanoyl-CoA <-> trans-Dodec-2-enoyl-CoA + H2O  (cytosol)
   Genes: WP_000667365.1
   MetaNetX MNXR1869

84. 3-hydroxyacyl-CoA dehydrogenase (3-oxotetradecanoyl-CoA) (HACD6), EC 1.1.1.35
   3-Oxotetradecanoyl-CoA + H+ + NADH <-> (S)-3-Hydroxytetradecanoyl-CoA + NAD+  (cytosol)
   Genes: (SAG0210_RS112455 and unknown gene) or SAG0210_RS112455
   MetaNetX MNXR2905

85. 3-hydroxyacyl-CoA dehydratase (3-hydroxytetradecanoyl-CoA) (ECOAH6), EC 4.2.1.17
   (S)-3-Hydroxytetradecanoyl-CoA <-> H2O + trans-Tetradec-2-enoyl-CoA  (cytosol)
   Genes: WP_000667365.1
   MetaNetX MNXR1870

86. 3-hydroxyacyl-CoA dehydrogenase (3-oxohexadecanoyl-CoA) (HACD7), EC 1.1.1.35
   3-oxopalmitoyl-CoA(4-) + H+ + NADH <-> (S)-3-Hydroxyhexadecanoyl-CoA + NAD+  (cytosol)
   Genes: (unknown gene and SAG0210_RS112455) or SAG0210_RS112455
   MetaNetX MNXR2906

87. 3-hydroxyacyl-CoA dehydratase (3-hydroxyhexadecanoyl-CoA) (ECOAH7), EC 4.2.1.17
   (S)-3-Hydroxyhexadecanoyl-CoA <-> H2O + trans-Hexadec-2-enoyl-CoA  (cytosol)
   Genes: WP_000667365.1
   MetaNetX MNXR1871

88. 3-hydroxyadipyl-CoA dehydrogenase (NADH) (HADPCOADH3), EC 1.1.1.35
   (3S)-3-Hydroxyadipyl-CoA + NAD+ -> H+ + NADH + 3-Oxoadipyl-CoA  (cytosol)
   Genes: (SAG0210_RS112455 and unknown gene) or SAG0210_RS112455
   MetaNetX MNXR60328

89. beta-ketoacyl-ACP synthase (KAS14), EC 2.3.1.41
   Acetyl-ACP + H+ + Malonyl-[acyl-carrier protein] -> acyl carrier protein + Acetoacetyl-ACP + CO2  (cytosol)
   Genes: (SAG0210_RS117840 or SAG0210_RS120310) and SAG0210_RS120285
   MetaNetX MNXR83172

90. 3-oxoacyl-[acyl-carrier-protein] reductase (n-C4:0) (3OAR40), EC 1.1.1.100
   Acetoacetyl-ACP + H+ + NADPH <-> (3R)-3-Hydroxyacyl-[acyl-carrier protein] + NADP+  (cytosol)
   Genes: SAG0210_RS120305 or SAG0210_RS117805
   MetaNetX MNXR74285

91. 3-hydroxyacyl-[acyl-carrier-protein] dehydratase (n-C4:0) (3HAD40), EC 4.2.1.59
   (3R)-3-Hydroxyacyl-[acyl-carrier protein] -> But-2-enoyl-[acyl-carrier protein] + H2O  (cytosol)
   MetaNetX MNXR71008

92. enoyl-[acyl-carrier-protein] reductase (NADH) (n-C4:0) (EAR40x), EC 1.3.1.9
   But-2-enoyl-[acyl-carrier protein] + H+ + NADH -> Butyryl-ACP (n-C4:0ACP) + NAD+  (cytosol)

93. 3-oxoacyl-[acyl-carrier-protein] synthase (n-C6:0) (3OAS60), EC 2.3.1.41
   Butyryl-ACP (n-C4:0ACP) + H+ + Malonyl-[acyl-carrier protein] -> 3-Oxohexanoyl-[acyl-carrier protein] + acyl carrier protein + CO2  (cytosol)
   Genes: (SAG0210_RS117840 or SAG0210_RS120310) and SAG0210_RS120285
   MetaNetX MNXR81385

94. 3-oxoacyl-[acyl-carrier-protein] reductase (n-C6:0) (3OAR60), EC 1.1.1.100
   3-Oxohexanoyl-[acyl-carrier protein] + H+ + NADPH <-> (R)-3-Hydroxyhexanoyl-[acyl-carrier protein] + NADP+  (cytosol)
   Genes: SAG0210_RS120305 or SAG0210_RS117805
   MetaNetX MNXR68190

95. 3-hydroxyacyl-[acyl-carrier-protein] dehydratase (n-C6:0) (3HAD60), EC 4.2.1.59
   (R)-3-Hydroxyhexanoyl-[acyl-carrier protein] -> H2O + trans-Hex-2-enoyl-[acyl-carrier protein]  (cytosol)
   MetaNetX MNXR68177

96. enoyl-[acyl-carrier-protein] reductase (NADH) (n-C6:0) (EAR60x), EC 1.3.1.9
   H+ + NADH + trans-Hex-2-enoyl-[acyl-carrier protein] -> Hexanoyl-ACP (n-C6:0ACP) + NAD+  (cytosol)
   MetaNetX MNXR68780

97. 3-oxoacyl-[acyl-carrier-protein] synthase (n-C8:0) (3OAS80), EC 2.3.1.41
   H+ + Hexanoyl-ACP (n-C6:0ACP) + Malonyl-[acyl-carrier protein] -> 3-Oxooctanoyl-[acyl-carrier protein] + acyl carrier protein + CO2  (cytosol)
   Genes: (SAG0210_RS120310 or SAG0210_RS117840) and SAG0210_RS120285
   MetaNetX MNXR81386

98. 3-oxoacyl-[acyl-carrier-protein] reductase (n-C8:0) (3OAR80), EC 1.1.1.100
   3-Oxooctanoyl-[acyl-carrier protein] + H+ + NADPH <-> (R)-3-Hydroxyoctanoyl-[acyl-carrier protein] + NADP+  (cytosol)
   Genes: SAG0210_RS117805 or SAG0210_RS120305
   MetaNetX MNXR68191

99. 3-hydroxyacyl-[acyl-carrier-protein] dehydratase (n-C8:0) (3HAD80), EC 4.2.1.59
   (R)-3-Hydroxyoctanoyl-[acyl-carrier protein] -> H2O + trans-Oct-2-enoyl-[acyl-carrier protein]  (cytosol)
   MetaNetX MNXR68178

100. enoyl-[acyl-carrier-protein] reductase (NADH) (n-C8:0) (EAR80x), EC 1.3.1.9
   H+ + NADH + trans-Oct-2-enoyl-[acyl-carrier protein] -> NAD+ + Octanoyl-ACP (n-C8:0ACP)  (cytosol)
   MetaNetX MNXR68782

101. 3-oxoacyl-[acyl-carrier-protein] synthase (n-C10:0) (3OAS100), EC 2.3.1.41
   H+ + Malonyl-[acyl-carrier protein] + Octanoyl-ACP (n-C8:0ACP) -> 3-Oxodecanoyl-[acyl-carrier protein] + acyl carrier protein + CO2  (cytosol)
   Genes: (SAG0210_RS117840 or SAG0210_RS120310) and SAG0210_RS120285
   MetaNetX MNXR81380

102. 3-oxoacyl-[acyl-carrier-protein] reductase (n-C10:0) (3OAR100), EC 1.1.1.100
   3-Oxodecanoyl-[acyl-carrier protein] + H+ + NADPH <-> (R)-3-Hydroxydecanoyl-[acyl-carrier protein] + NADP+  (cytosol)
   Genes: SAG0210_RS117805 or SAG0210_RS120305
   MetaNetX MNXR68183

103. 3-hydroxyacyl-[acyl-carrier-protein] dehydratase (n-C10:0) (3HAD100), EC 4.2.1.59
   (R)-3-Hydroxydecanoyl-[acyl-carrier protein] -> H2O + trans-Dec-2-enoyl-[acyl-carrier protein]  (cytosol)
   MetaNetX MNXR68167

104. enoyl-[acyl-carrier-protein] reductase (NADH) (n-C10:0) (EAR100x), EC 1.3.1.9
   H+ + NADH + trans-Dec-2-enoyl-[acyl-carrier protein] -> Decanoyl-ACP (n-C10:0ACP) + NAD+  (cytosol)
   MetaNetX MNXR68768

105. 3-oxoacyl-[acyl-carrier-protein] synthase (n-C12:0) (3OAS120), EC 2.3.1.41
   Decanoyl-ACP (n-C10:0ACP) + H+ + Malonyl-[acyl-carrier protein] -> 3-Oxododecanoyl-[acyl-carrier protein] + acyl carrier protein + CO2  (cytosol)
   Genes: (SAG0210_RS117840 or SAG0210_RS120310) and SAG0210_RS120285
   MetaNetX MNXR81381

106. 3-oxoacyl-[acyl-carrier-protein] reductase (n-C12:0) (3OAR120), EC 1.1.1.100
   3-Oxododecanoyl-[acyl-carrier protein] + H+ + NADPH <-> (R)-3-Hydroxydodecanoyl-[acyl-carrier protein] + NADP+  (cytosol)
   Genes: SAG0210_RS120305 or SAG0210_RS117805
   MetaNetX MNXR68184

107. 3-hydroxyacyl-[acyl-carrier-protein] dehydratase (n-C12:0) (3HAD120), EC 4.2.1.59
   (R)-3-Hydroxydodecanoyl-[acyl-carrier protein] -> H2O + trans-Dodec-2-enoyl-[acyl-carrier protein]  (cytosol)
   MetaNetX MNXR68168

108. enoyl-[acyl-carrier-protein] reductase (NADH) (n-C12:0) (EAR120x), EC 1.3.1.9
   H+ + NADH + trans-Dodec-2-enoyl-[acyl-carrier protein] -> Dodecanoyl-ACP (n-C12:0ACP) + NAD+  (cytosol)
   MetaNetX MNXR68770

109. 3-oxoacyl-[acyl-carrier-protein] synthase (n-C14:0) (3OAS140), EC 2.3.1.41
   Dodecanoyl-ACP (n-C12:0ACP) + H+ + Malonyl-[acyl-carrier protein] -> 3-Oxotetradecanoyl-[acyl-carrier protein] + acyl carrier protein + CO2  (cytosol)
   Genes: (SAG0210_RS120310 or SAG0210_RS117840) and SAG0210_RS120285
   MetaNetX MNXR81382

110. 3-oxoacyl-[acyl-carrier-protein] reductase (n-C14:0) (3OAR140), EC 1.1.1.100
   3-Oxotetradecanoyl-[acyl-carrier protein] + H+ + NADPH <-> (R)-3-Hydroxytetradecanoyl-[acyl-carrier protein] + NADP+  (cytosol)
   Genes: SAG0210_RS117805 or SAG0210_RS120305
   MetaNetX MNXR68185

111. 3-hydroxyacyl-[acyl-carrier-protein] dehydratase (n-C14:0) (3HAD140), EC 4.2.1.59
   (R)-3-Hydroxytetradecanoyl-[acyl-carrier protein] -> H2O + trans-Tetradec-2-enoyl-[acyl-carrier protein]  (cytosol)
   MetaNetX MNXR68170

112. enoyl-[acyl-carrier-protein] reductase (NADH) (n-C14:0) (EAR140x), EC 1.3.1.9
   H+ + NADH + trans-Tetradec-2-enoyl-[acyl-carrier protein] -> Myristoyl-ACP (n-C14:0ACP) + NAD+  (cytosol)
   MetaNetX MNXR68773

113. 3-oxoacyl-[acyl-carrier-protein] synthase (n-C16:0) (3OAS160), EC 2.3.1.41
   H+ + Malonyl-[acyl-carrier protein] + Myristoyl-ACP (n-C14:0ACP) -> 3-Oxohexadecanoyl-[acyl-carrier protein] + acyl carrier protein + CO2  (cytosol)
   Genes: (SAG0210_RS120310 or SAG0210_RS117840) and SAG0210_RS120285
   MetaNetX MNXR81383

114. 3-oxoacyl-[acyl-carrier-protein] reductase (n-C16:0) (3OAR160), EC 1.1.1.100
   3-Oxohexadecanoyl-[acyl-carrier protein] + H+ + NADPH <-> R-3-hydroxypalmitoyl-[acyl-carrier protein] + NADP+  (cytosol)
   Genes: SAG0210_RS117805 or SAG0210_RS120305
   MetaNetX MNXR68186

115. 3-hydroxyacyl-[acyl-carrier-protein] dehydratase (n-C16:0) (3HAD160), EC 4.2.1.59
   R-3-hydroxypalmitoyl-[acyl-carrier protein] -> H2O + trans-Hexadec-2-enoyl-[acyl-carrier protein]  (cytosol)
   MetaNetX MNXR68172

116. enoyl-[acyl-carrier-protein] reductase (NADH) (n-C16:0) (EAR160x), EC 1.3.1.9
   H+ + NADH + trans-Hexadec-2-enoyl-[acyl-carrier protein] -> NAD+ + Palmitoyl-ACP (n-C16:0ACP)  (cytosol)
   MetaNetX MNXR74372

117. 3-oxoacyl-[acyl-carrier-protein] synthase (n-C18:0) (3OAS180), EC 2.3.1.41
   H+ + Malonyl-[acyl-carrier protein] + Palmitoyl-ACP (n-C16:0ACP) -> 3-Oxooctadecanoyl-[acyl-carrier protein] + acyl carrier protein + CO2  (cytosol)
   Genes: (SAG0210_RS117840 or SAG0210_RS120310) and SAG0210_RS120285
   MetaNetX MNXR79893

118. 3-oxoacyl-[acyl-carrier-protein] reductase (n-C18:0) (3OAR180), EC 1.1.1.100
   3-Oxooctadecanoyl-[acyl-carrier protein] + H+ + NADPH <-> (R)-3-Hydroxyoctadecanoyl-[acyl-carrier protein] + NADP+  (cytosol)
   Genes: SAG0210_RS117805 or SAG0210_RS120305
   MetaNetX MNXR27735

119. 3-hydroxyacyl-[acyl-carrier-protein] dehydratase (n-C18:0) (3HAD180), EC 4.2.1.59
   (R)-3-Hydroxyoctadecanoyl-[acyl-carrier protein] -> H2O + trans-octadec-2-enoyl-[acyl-carrier protein]  (cytosol)
   MetaNetX MNXR27736

120. enoyl-[acyl-carrier-protein] reductase (NADH) (n-C18:0) (EAR180x), EC 1.3.1.9
   H+ + NADH + trans-octadec-2-enoyl-[acyl-carrier protein] -> NAD+ + Octadecanoyl-ACP (n-C18:0ACP)  (cytosol)
   MetaNetX MNXR27738

Genes: SAG0210_RS117805, SAG0210_RS120305, SAG0210_RS117840, SAG0210_RS120310, SAG0210_RS120285, WP_000667365.1, WP_000894040.1, SAG0210_RS116790, SAG0210_RS112455